Pichia pastoris (Fxe/biomodels), a genome-scale metabolic model of Komagataella pastoris: subsystems with one or two reactions

1. (7E,9E,11Z,14Z)-(5S,6S)-5,6-Epoxyicosa-7,9,11,14-tetraenoate hydrolase
   H2O + Leukotriene A4 -> Leukotriene B4  (cytoplasm)
Subsystem: Fatty ac

1. flavanone,2-oxoglutarate:oxygen oxidoreductase (3-hydroxylating)
   2-Oxoglutarate + Oxygen + Naringenin -> CO2 + Succinate + Dihydrokaempferol  (cytoplasm)
2. cis-3,4-leucopelargonidin:NADP+ 4-oxidoreductase
   H+ + NADPH + Dihydrokaempferol -> NADP+ + cis-3,4-Leucopelargonidin  (cytoplasm)
Subsystem: Flavonoid biosynthesis

1. Transferring nitrogenous groups
   O-1-Alk-1-enyl-2-acyl-sn-glycero-3-phosphoethanolamine + Choline <-> Plasmenylcholine + Ethanolamine  (cytoplasm)
2. Lysoplasmalogen ethanolamine phosphohydrolase
   H2O + 1-(1-Alkenyl)-sn-glycero-3-phosphoethanolamine -> 1-(1-Alkenyl)-sn-glycerol + Ethanolamine phosphate  (cytoplasm)
Subsystem: Ether lipid metabolism

1. Acetyl-CoA:carnitine O-acetyltransferase
   Acetyl-CoA + Carnitine <-> CoA + O-Acetylcarnitine  (mitochondria)
2. Acetyl-CoA:carnitine O-acetyltransferase
   Acetyl-CoA + Carnitine <-> CoA + O-Acetylcarnitine  (peroxisome)
Subsystem: Carnitine O-acetyltransferase

1. Acetoacetate:CoA ligase (AMP-forming)
   CoA + ATP + Acetoacetate <-> Diphosphate + AMP + Acetoacetyl-CoA  (mitochondria)
Subsystem: Butanoate metabolism

1. H2O peroxisomal transport
   H2O [peroxisome] <-> H2O [cytoplasm]
2. Citrate peroxisomal transport
   Citrate [cytoplasm] <-> Citrate [peroxisome]
Subsystem: Peroxisomal Transport

1. CO2 golgi transport
   CO2 [Golgi apparatus] <-> CO2 [cytoplasm]
Subsystem: Golgi trasnport

1. alpha,alpha-Trehalose vacuolar transport
   H+ [cytoplasm] + alpha,alpha-Trehalose [cytoplasm] <-> H+ [vacuole] + alpha,alpha-Trehalose [vacuole]
2. D-Mannose vacuolar transport
   D-Mannose [vacuole] <-> D-Mannose [cytoplasm]
Subsystem: Vacuolar trasnport

1. Biomass formation
   40.7 ATP + 40.7 H2O + 1.701 1,3-beta-D-Glucan + 0.0096 alpha,alpha-Trehalose + 0.1689 Glycogen + 0.051 AMP + 0.33208 L-Alanine + 0.2689 L-Glutamate + 0.15382 L-Aspartate + 0.19585 L-Arginine + 0.15382 L-Asparagine + 0.2689 L-Glutamine + 0.040222 L-Ornithine + 0.13623 L-Proline + 0.22237 L-Lysine + 0.24035 Glycine + 0.20297 L-Valine + 0.24287 L-Leucine + 0.14544 L-Isoleucine + 0.10532 L-Phenylalanine + 0.074636 L-Tyrosine + 0.22018 L-Serine + 0.046031 L-Tryptophan + 0.19541 L-Threonine + 0.0057539 L-Cysteine + 0.024879 L-Methionine + 0.051 GMP + 0.00082 dGMP + 0.00118 dAMP + 0.067 UMP + 0.05 CMP + 0.00082 dCMP + 0.00118 dTMP + 0.20522 (9Z,12Z,15Z)-Octadecatrienoic acid + 0.05984 L-Histidine + 0.16654 Hexadecanoic acid + 0.03292 Octadecanoic acid + 0.05956 (9Z)-Hexadecenoic acid + 0.33054 (9Z)-Octadecenoic acid + 0.20522 (9Z,12Z)-Octadecadienoic acid + 0.001 1,2-Diacyl-sn-glycerol 3-phosphate + 0.001 Phosphatidylserine + 0.002 Cardiolipin + 0.064 Phosphatidylethanolamine + 0.116 Phosphatidylcholine + 0.003 1-Phosphatidyl-D-myo-inositol + 0.002 Zymosterol + 0.0388 Ergosterol + 0.0007 Episterol + 0.0007 Fecosterol + 0.0002 Lanosterol -> 40.7 ADP + 40.7 Orthophosphate + Biomass  (cytoplasm)
Subsystem: GrowthRate

1. Maintenance
   2.26 ATP + 2.26 H2O -> 2.26 ADP + 2.26 Orthophosphate  (cytoplasm)
Subsystem: Maintenance